Vitamin A metabolism in Salmonella enterica subsp enterica serovar Agona str 56 O 08
Subsystem of AGORA2 Salmonella enterica subsp enterica serovar Agona str 56 O 08, a genome-scale metabolic model of Salmonella enterica subsp enterica serovar Agona str 56 O 08, version 2.01. It holds 4 reactions and 8 genes.

- NAD+ + All-trans-Retinol <=> H+ + NADH + All-trans-Retinal in the cytosol. Retinol Dehydrogenase (All-Trans) (EC 1.1.1.1, 1.1.1.105), encoded by WP_000864936.1 or WP_000152567.1 or SA56_RS18170 or SA56_RS26565 or SA56_RS19085. Rhea 21287; KEGG R02124; MetaNetX MNXR103439.
- All-trans-Retinol <=> 11-cis-retinol in the cytosol. Retinol Isomerase (11-Cis) (EC 5.2.1.7), encoded by WP_001216339.1. MetaNetX MNXR104002.
- Palmitoyl-CoA (n-C16:0CoA) + 11-cis-retinol <=> 11-Cis-Retinyl-Palmitate + CoA in the cytosol. Long-Chain-Alcohol O-Fatty-Acyltransferase (EC 2.3.1.75, 2.3.1.76, 2.3.1.135), encoded by SA56_RS07335 or WP_000086692.1. KEGG R08381.
- Acyl coenzyme A + All-trans-Retinol <=> Retinyl Ester + CoA + H+ in the cytosol. Acyl-CoA:retinol O-acyltransferase, encoded by WP_000086692.1 or SA56_RS07335.

Genes: SA56_RS07335, WP_000086692.1, WP_000864936.1, WP_000152567.1, SA56_RS18170, SA56_RS26565, SA56_RS19085, WP_001216339.1